Plant polysaccharide degradation in an organism or community that the file does not name
Subsystem of MegaModel for ASV00155 from 3 GCFs (ModelSEED/ProjectNotebooks), a genome-scale metabolic model of an organism or community that the file does not name. It holds 6 reactions and 5 genes.
The model file names no subsystems; reactions are grouped by the subsystem or pathway that their identifiers have in BiGG, VMH, KEGG or MetaCyc, so a group may be only a fragment of its pathway.

1. arabinotriose arabinosidase, EC 3.2.1.55
   Arabinotriose + 2 H2O → 3 L-arabinose  (extracellular space)
   Genes: AW18_RS04385 or AW18_RS07740

2. Arabinoxylan degradation, gut microbiota specific
   Arabinoxylan + 53 H2O → 3 D-Galactose + 30 aldehydo-D-xylose + 18 L-arabinose + 3 D-glucose  (extracellular space)

3. Beta-2-1 fructan degradation, extracellular, EC 3.2.1.65
   2 H2O + Kestose (2 fru, 1 glc inulin-type fructo-oligosaccharide) → 2 D-Fructose + D-glucose  (extracellular space)

4. Beta-2-1 fructan degradation, extracellular, EC 3.2.1.65
   4 H2O + Kestopentaose (4 fru, 1 glc inulin-type fructo-oligosaccharide) → 4 D-Fructose + D-glucose  (extracellular space)

5. Beta-2-1 fructan degradation, extracellular, EC 3.2.1.65
   3 H2O + Kestotetraose (3 fru, 1 glc inulin-type fructo-oligosaccharide) → 3 D-Fructose + D-glucose  (extracellular space)

6. a-galactosidase (stachyose), EC 3.2.1.22
   Stachyose + H2O ⇌ D-Galactose + Raffinose  (cytosol)
   Genes: AW18_RS01840 or AW18_RS03760 or AW18_RS04395